One subsystem of Lactobacillus delbrueckii subsp. lactis DSM 20072 (Tjmoutinho/Lactobacillus), a genome-scale metabolic model of Lactobacillus delbrueckii subsp. lactis DSM 20072: 9 reactions and 9 genes.
The model file names no subsystems; reactions are grouped by the subsystem or pathway that their identifiers have in BiGG, VMH, KEGG or MetaCyc, so a group may be only a fragment of its pathway.

1. alpha,alpha-Trehalose:orthophosphate beta-D-glucosyltransferase, EC 2.4.1.64
   Phosphate + TRHL <=> D-Glucose + beta-D-Glucose 1-phosphate  (cytosol)
   Genes: 888027_._6_._peg_._926

2. Maltose:phosphate 1-beta-D-glucosyltransferase, EC 2.4.1.8
   Phosphate + Maltose <=> D-Glucose + beta-D-Glucose 1-phosphate  (cytosol)
   Genes: 888027_._6_._peg_._926

3. alpha,alpha-Trehalose-6-phosphate phosphoglucohydrolase, EC 3.2.1.122, 3.2.1.93
   H2O + Trehalose 6-phosphate <=> D-Glucose + D-glucose-6-phosphate  (cytosol)
   Genes: 888027_._6_._peg_._856

4. Maltodextrin glucosidase (maltotriose), EC 2.4.1.8, 3.2.1.20
   H2O + Amylotriose <=> D-Glucose + Maltose  (cytosol)
   Genes: 888027_._6_._peg_._434

5. maltose glucohydrolase, EC 3.2.1.20
   H2O + Maltose => 2 D-Glucose  (cytosol)
   Genes: 888027_._6_._peg_._434 or 888027_._6_._peg_._920

6. beta-D-Glucose 1-phosphate 1,6-phosphomutase, EC 5.4.2.6
   beta-D-Glucose 1-phosphate <=> beta-D-Glucose 6-phosphate  (cytosol)
   Genes: 888027_._6_._peg_._925 or 888027_._6_._peg_._925

7. Maltose-6'-phosphate 6-phosphoglucohydrolase, EC 3.2.1.122
   H2O + maltose-6-phosphate => D-Glucose + D-glucose-6-phosphate  (cytosol)
   Genes: 888027_._6_._peg_._966

8. sucrose:phosphate alpha-D-glucosyltransferase, EC 2.4.1.7
   Phosphate + Sucrose <=> D-Fructose + Glucose-1-phosphate  (cytosol)
   Genes: 888027_._6_._peg_._1424

9. 3-phospho-D-glyceroyl-phosphate:alpha-D-glucose-1-phosphate 6-phosphotransferase, EC 2.7.1.106
   H+ + Glucose-1-phosphate + 1,3-Bisphospho-D-glycerate <=> 3-Phosphoglycerate + alpha-D-glucose-1,6-biphosphate  (cytosol)
   Genes: 888027_._6_._peg_._1391 or 888027_._6_._peg_._1653

Genes: 888027_._6_._peg_._434, 888027_._6_._peg_._920, 888027_._6_._peg_._926, 888027_._6_._peg_._1391, 888027_._6_._peg_._1653, 888027_._6_._peg_._925, 888027_._6_._peg_._856, 888027_._6_._peg_._966, 888027_._6_._peg_._1424

Subsystem: Starch and sucrose metabolism